One subsystem of Path2Models BMID000000140535, a genome-scale metabolic model of Thermotoga maritima (strain ATCC 43589 / MSB8 / DSM 3109 / JCM 10099): 3 reactions and 5 genes.
The model assigns no subsystems; reactions are grouped by the KEGG pathway of their KEGG reaction, so a group may be only a fragment of its pathway. Arrows are two-way because the pipeline did not curate directions.

1. S-adenosylmethioninamine:spermidine 3-aminopropyltransferase, EC 2.5.1.16, 2.5.1.22
   H(+) + 5'-S-methyl-5'-thioadenosine + spermine(4+) <=> spermidine(3+) + S-adenosylmethioninaminium  (intracellular)
   Genes: TM0654

2. (R)-Pantoate:beta-alanine ligase (AMP-forming), EC 6.3.2.1
   H(+) + diphosphate(3-) + AMP + (R)-pantothenate <=> beta-alanine zwitterion + ATP + (R)-pantoate  (intracellular)
   Genes: TM1077 or MetaCyc_GC6P_1106_MONOMER

3. L-aspartate 1-carboxy-lyase (beta-alanine-forming), EC 4.1.1.11, 4.1.1.15
   H(+) + L-aspartate(1-) <=> CO(2) + beta-alanine zwitterion  (intracellular)
   Genes: TM0939 or MetaCyc_GC6P_969_MONOMER

Subsystem: beta-Alanine metabolism